Generated from BioCyc Pathway/Genome Database (bernardnguyen/RetSynth): salicortin biosynthesis
Organism: an organism or community that the file does not name
4 reactions.

- benzaldehyde + 2 oxygen + 2 NADPH + H+ -> 6-hydroxy-2-cyclohexen-one-carboxylate + H2O + 2 NADP+ in the CCO-CYTOSOL. RXN-12259 (EC 1.13.12.-), no gene assigned.
- 6-hydroxy-2-cyclohexen-one-carboxylate + benzyl alcohol + H+ -> benzyl-6-hydroxy-2-cyclohexene-on-oyl + H2O in the CCO-CYTOSOL. RXN-12253 (EC 4.2.1.-), no gene assigned.
- benzyl-6-hydroxy-2-cyclohexene-on-oyl + oxygen + a reduced electron acceptor -> salicyl-6-hydroxy-2-cyclohexene-on-oyl + H2O + an oxidized electron acceptor in the CCO-CYTOSOL. RXN-12251, no gene assigned.
- benzoate + oxygen + NADPH + H+ -> 6-hydroxy-2-cyclohexen-one-carboxylate + NADP+ in the CCO-CYTOSOL. RXN-12257 (EC 1.14.13.-), no gene assigned.